EMBL GEMs Lactobacillus florum DSM 22689 JCM 16035: Transport
Organism: Lactobacillus florum DSM 22689 JCM 16035
59 reactions and 39 genes.
The model file names no subsystems; reactions are grouped by the subsystem or pathway that their identifiers have in BiGG, VMH, KEGG or MetaCyc, so a group may be only a fragment of its pathway.

reaction | equation | compartment | EC | gene rule | PMID
3AMPt6: 3  AMP transport inout via proton symport | 3'-AMP [extracellular space] + H+ [extracellular space] ⇌ H+ [cytosol] + 3'-AMP [cytosol] | several | - | - | -
3CMPt6: 3  CMP transport in via proton symport | 3'-cmp [extracellular space] + H+ [extracellular space] ⇌ H+ [cytosol] + 3'-cmp [cytosol] | several | - | - | -
3GMPt6: Guanosine 3  phsophate transport inout via proton symport | 3'-GMP [extracellular space] + H+ [extracellular space] ⇌ H+ [cytosol] + 3'-GMP [cytosol] | several | - | - | -
3UMPt6: 3  UMP transport in via proton symport | 3'-UMP [extracellular space] + H+ [extracellular space] ⇌ H+ [cytosol] + 3'-UMP [cytosol] | several | - | - | -
ABTt_1: L arabinitol transport via passive diffusion | L Arabinitol [extracellular space] ⇌ L Arabinitol [cytosol] | several | - | - | -
ABZtex: 4 aminobenzoate extracellular to cytosol | 4-Aminobenzoate [extracellular space] ⇌ 4-Aminobenzoate [cytosol] | several | - | - | -
ACTNabc: Acetoin transport via ABC system | ATP [cytosol] + H2O [cytosol] + R Acetoin [extracellular space] → ADP [cytosol] + H+ [cytosol] + Phosphate [cytosol] + R Acetoin [cytosol] | several | - | - | -
ASNt2r: L asparagine reversible transport via proton symport | L-Asparagine [extracellular space] + H+ [extracellular space] ⇌ L-Asparagine [cytosol] + H+ [cytosol] | several | - | - | -
CITt15: Citrate transport in via Zn complex | Citrate [extracellular space] + H+ [extracellular space] + Zinc [extracellular space] → Citrate [cytosol] + H+ [cytosol] + Zinc [cytosol] | several | - | - | -
COabc: Cobalt transport via ABC system | ATP [cytosol] + H2O [cytosol] + Co2+ [extracellular space] → ADP [cytosol] + Co2+ [cytosol] + H+ [cytosol] + Phosphate [cytosol] | several | - | WP_009166681.1 and WP_035421890.1 and WP_081579348.1 | -
COAt | Coenzyme A [extracellular space] ⇌ Coenzyme A [cytosol] | several | - | - | -
CSNt2: Cytosine transport in via proton symport | Cytosine [extracellular space] + H+ [extracellular space] → Cytosine [cytosol] + H+ [cytosol] | several | - | WP_082619219.1 | -
CYSTabc: L cystine transport via ABC system | ATP [cytosol] + H2O [cytosol] + L-Cystathionine [extracellular space] → ADP [cytosol] + L-Cystathionine [cytosol] + H+ [cytosol] + Phosphate [cytosol] | several | - | - | -
DACTt3: Diacetyl transport out via proton antiport | H+ [extracellular space] + Diacetyl [cytosol] → H+ [cytosol] + Diacetyl [extracellular space] | several | - | - | -
DALAt2r: D-alanine transport via proton symport | D-Alanine [extracellular space] + H+ [extracellular space] ⇌ D-Alanine [cytosol] + H+ [cytosol] | several | - | WP_009166874.1 | -
DDCAt2pp: Dodecanoate transport via proton symport | Dodecanoate (n-C12:0) [periplasm] + H+ [periplasm] → Dodecanoate (n-C12:0) [cytosol] + H+ [cytosol] | several | - | - | -
DIPEPabc15: Dipeptide transport via ABC system  cgly | ATP [cytosol] + H2O [cytosol] + Cys-Gly [extracellular space] → ADP [cytosol] + Cys-Gly [cytosol] + H+ [cytosol] + Phosphate [cytosol] | several | - | WP_009167103.1 and WP_009167104.1 and WP_056961861.1 and WP_056961863.1 | -
DSERt2: D-serine transport via proton symport | H+ [extracellular space] + D-Serine [extracellular space] ⇌ H+ [cytosol] + D-Serine [cytosol] | several | - | WP_009166874.1 | -
FE2abc: Iron (II) transport via ABC system | ATP [cytosol] + H2O [cytosol] + Fe2+ [extracellular space] → ADP [cytosol] + Fe2+ [cytosol] + H+ [cytosol] + Phosphate [cytosol] | several | - | WP_009167016.1 or WP_054690162.1 | -
FOLt: Folate transport via proton simport | H+ [extracellular space] + Folate [extracellular space] ⇌ H+ [cytosol] + Folate [cytosol] | several | - | - | -
FORt3: Formate transport out via proton antiport | Formate [cytosol] + H+ [extracellular space] → H+ [cytosol] + Formate [extracellular space] | several | - | - | -
GLCNt2ir: D gluconate transport via proton symport | H+ [extracellular space] + D Gluconate [extracellular space] → H+ [cytosol] + D Gluconate [cytosol] | several | - | WP_009167360.1 | -
GLCNt2r: D-gluconate transport via proton symport, reversible | D-Gluconate [extracellular space] + H+ [extracellular space] ⇌ D-Gluconate [cytosol] + H+ [cytosol] | several | - | WP_009167360.1 | -
GLNabc: L-glutamine transport via ABC system | ATP [cytosol] + H2O [cytosol] + L-Glutamine [extracellular space] → ADP [cytosol] + L-Glutamine [cytosol] + H+ [cytosol] + Phosphate [cytosol] | several | 3.6.3.21 | WP_009166422.1 and WP_035421817.1 and WP_035421819.1 and WP_035421871.1 | -
GLUabc: L-glutamate transport via ABC system | ATP [cytosol] + H2O [cytosol] + L-Glutamate [extracellular space] → ADP [cytosol] + L-Glutamate [cytosol] + H+ [cytosol] + Phosphate [cytosol] | several | 3.6.3.21 | WP_009167082.1 and WP_056961947.1 | -
GLYBabc: Glycine betaine transport via ABC system | ATP [cytosol] + H2O [cytosol] + Glycine betaine [extracellular space] → ADP [cytosol] + Glycine betaine [cytosol] + H+ [cytosol] + Phosphate [cytosol] | several | - | WP_009167087.1 and WP_009167088.1 and WP_009167089.1 | -
GLYBt2r: Glycine betaine transport via proton symport, reversible | Glycine betaine [extracellular space] + H+ [extracellular space] ⇌ Glycine betaine [cytosol] + H+ [cytosol] | several | - | - | -
HDCAt2pp: Hexadecanoate transport via proton symport | H+ [periplasm] + Hexadecanoate (n-C16:0) [periplasm] → H+ [cytosol] + Hexadecanoate (n-C16:0) [cytosol] | several | - | - | -
HISt2r: L histidine reversible transport via proton symport | H+ [extracellular space] + L-Histidine [extracellular space] ⇌ H+ [cytosol] + L-Histidine [cytosol] | several | - | WP_056961757.1 | -
ID3ACALDt: Indoleacetaldehyde transport  extracellular | Indole 3 acetaldehyde [cytosol] ⇌ Indole 3 acetaldehyde [extracellular space] | several | - | - | -
ILEt2r: L isoleucine reversible transport via proton symport | H+ [extracellular space] + L-Isoleucine [extracellular space] ⇌ H+ [cytosol] + L-Isoleucine [cytosol] | several | - | WP_035421607.1 or WP_056961308.1 | -
Kt1: Potassium transport via uniport (facilitated diffusion) | Potassium [extracellular space] → Potassium [cytosol] | several | - | WP_056961782.1 | -
LEUt2r: L leucine reversible transport via proton symport | H+ [extracellular space] + L-Leucine [extracellular space] ⇌ H+ [cytosol] + L-Leucine [cytosol] | several | - | WP_035421607.1 or WP_056961308.1 | -
MALt4: Namalate symporter | L-Malate [extracellular space] + Sodium [extracellular space] → L-Malate [cytosol] + Sodium [cytosol] | several | - | WP_009167114.1 | -
MALTabc: Maltose transport via ABC system | ATP [cytosol] + H2O [cytosol] + Maltose [extracellular space] → ADP [cytosol] + H+ [cytosol] + Maltose [cytosol] + Phosphate [cytosol] | several | 3.6.3.19 | - | -
MAN6Pt6: MAN6P transport inout via proton symport | H+ [extracellular space] + D-Mannose 6-phosphate [extracellular space] ⇌ H+ [cytosol] + D-Mannose 6-phosphate [cytosol] | several | - | - | -
METabc: L-methionine transport via ABC system | ATP [cytosol] + H2O [cytosol] + L-Methionine [extracellular space] → ADP [cytosol] + H+ [cytosol] + L-Methionine [cytosol] + Phosphate [cytosol] | several | - | WP_054690785.1 and WP_056961443.1 and WP_056961967.1 | -
MG2abc: Magnesium transport via ABC system | ATP [cytosol] + H2O [cytosol] + Magnesium [extracellular space] → ADP [cytosol] + H+ [cytosol] + Magnesium [cytosol] + Phosphate [cytosol] | several | 3.6.3.2 | WP_009166314.1 | -
MNt2: Manganese transport in via proton symport | H+ [extracellular space] + Mn2+ [extracellular space] → H+ [cytosol] + Mn2+ [cytosol] | several | - | WP_056961915.1 | -
OCDCAt2pp: Octadecanoate transport via proton symport | H+ [periplasm] + Octadecanoate (n-C18:0) [periplasm] → H+ [cytosol] + Octadecanoate (n-C18:0) [cytosol] | several | - | - | -
OCDCEAt2pp: Octadecenoate transport via proton symport | H+ [periplasm] + Octadecenoate (n-C18:1) [periplasm] → H+ [cytosol] + Octadecenoate (n-C18:1) [cytosol] | several | - | - | -
PDIMAT: Pdima translocase | Phthiocerol dimycocerosate A (Mtb) [cytosol] → Phthiocerol dimycocerosate A (Mtb) [extracellular space] | several | - | - | -
PHEt2r: L phenylalanine reversible transport via proton symport | H+ [extracellular space] + L-Phenylalanine [extracellular space] ⇌ H+ [cytosol] + L-Phenylalanine [cytosol] | several | - | - | -
PIabc: Phosphate transport via ABC system | ATP [cytosol] + H2O [cytosol] + Phosphate [extracellular space] → ADP [cytosol] + H+ [cytosol] + 2 Phosphate [cytosol] | several | 3.6.3.27 | WP_035421515.1 or (WP_009167001.1 and WP_009167002.1 and WP_035421512.1 and WP_035421515.1) | -
RIBFLVt2: Riboflavin transport in via proton symport | H+ [extracellular space] + Riboflavin [extracellular space] → H+ [cytosol] + Riboflavin [cytosol] | several | - | WP_009167199.1 | -
SERt2r: L serine reversible transport via proton symport | H+ [extracellular space] + L-Serine [extracellular space] ⇌ H+ [cytosol] + L-Serine [cytosol] | several | - | WP_009166874.1 | -
SPMDabc: Spermidine transport via ABC system | ATP [cytosol] + H2O [cytosol] + Spermidine [extracellular space] → ADP [cytosol] + H+ [cytosol] + Phosphate [cytosol] + Spermidine [cytosol] | several | 3.6.3.31 | - | -
St: Sulfur diffusion | Sulfur [extracellular space] ⇌ Sulfur [cytosol] | several | - | none (spontaneous) | -
THRt2r: L threonine reversible transport via proton symport | H+ [extracellular space] + L-Threonine [extracellular space] ⇌ H+ [cytosol] + L-Threonine [cytosol] | several | - | - | -
TREpts: Trehalose transport via PEP:Pyr PTS | Phosphoenolpyruvate [cytosol] + Trehalose [extracellular space] → Pyruvate [cytosol] + Alpha,alpha'-Trehalose 6-phosphate [cytosol] | several | 2.7.1.69 | - | -
TTDCAt2pp: Tetradecanoate transport via proton symport | H+ [periplasm] + Tetradecanoate (n-C14:0) [periplasm] → H+ [cytosol] + Tetradecanoate (n-C14:0) [cytosol] | several | - | - | -
TYRt2r: L tyrosine reversible transport via proton symport | H+ [extracellular space] + L-Tyrosine [extracellular space] ⇌ H+ [cytosol] + L-Tyrosine [cytosol] | several | - | - | -
URAt2: Uracil transport in via proton symport | H+ [extracellular space] + Uracil [extracellular space] → H+ [cytosol] + Uracil [cytosol] | several | - | WP_056961658.1 | -
VALt2r: L valine reversible transport via proton symport | H+ [extracellular space] + L-Valine [extracellular space] ⇌ H+ [cytosol] + L-Valine [cytosol] | several | - | WP_035421607.1 or WP_056961308.1 | -
XYLt2: D-xylose transport in via proton symport | H+ [extracellular space] + D-Xylose [extracellular space] → H+ [cytosol] + D-Xylose [cytosol] | several | - | - | -
Cuabc: Copper transport via ABC system | ATP [cytosol] + H2O [cytosol] + Cu2+ [extracellular space] → ADP [cytosol] + Cu2+ [cytosol] + H+ [cytosol] + Phosphate [cytosol] | several | 3.6.3.4 | - | -
Cut1: Copper export via ATPase | ATP [cytosol] + Cu2+ [cytosol] + H2O [cytosol] → ADP [cytosol] + H+ [cytosol] + Phosphate [cytosol] + Cu2+ [extracellular space] | several | 3.6.3.4 | WP_056961795.1 | -
NO3t2: Nitrate transport in via proton symport | H+ [extracellular space] + Nitrate [extracellular space] → H+ [cytosol] + Nitrate [cytosol] | several | - | WP_056961847.1 | -
NO3t3: Nitrate transport in via proton symport | Nitrate [cytosol] + H+ [extracellular space] → H+ [cytosol] + Nitrate [extracellular space] | several | - | - | -

Genes: WP_009166681.1, WP_035421890.1, WP_081579348.1, WP_082619219.1, WP_056961795.1, WP_009166874.1, WP_009167103.1, WP_009167104.1, WP_056961861.1, WP_056961863.1, WP_009167016.1, WP_054690162.1, WP_009167360.1, WP_009166422.1, WP_035421817.1, WP_035421819.1, WP_035421871.1, WP_009167082.1, WP_056961947.1, WP_009167087.1, WP_009167088.1, WP_009167089.1, WP_056961757.1, WP_035421607.1, WP_056961308.1, WP_056961782.1, WP_009167114.1, WP_054690785.1, WP_056961443.1, WP_056961967.1, WP_009166314.1, WP_056961915.1, WP_056961847.1, WP_035421515.1, WP_009167001.1, WP_009167002.1, WP_035421512.1, WP_009167199.1, WP_056961658.1